Transport, periplasmatic in Salmonella enterica subsp enterica serovar Javiana str CFSAN001992 (part 3 of 6)
Subsystem of AGORA2 Salmonella enterica subsp enterica serovar Javiana str CFSAN001992, a genome-scale metabolic model of Salmonella enterica subsp enterica serovar Javiana str CFSAN001992, version 2.01. It holds 1068 reactions.

- cerivastatin-M1 [cytosol] => cerivastatin-M1 [periplasm]. beta-glucuronidase reaction product export cerivastatin-M1, periplasmatic, no gene assigned.
- cerivastatin-M1 [extracellular space] <=> cerivastatin-M1 [periplasm]. cerivastatin-M1 diffusion extracellular to periplasm, no gene assigned.
- cerivastatin-M23 [cytosol] => cerivastatin-M23 [periplasm]. beta-glucuronidase reaction product export cerivastatin-M23, periplasmatic, no gene assigned.
- cerivastatin-M23 [extracellular space] <=> cerivastatin-M23 [periplasm]. cerivastatin-M23 diffusion extracellular to periplasm, no gene assigned.
- cytosine [extracellular space] <=> cytosine [periplasm]. cytosine diffusion extracellular to periplasm, no gene assigned.
- cytosine [periplasm] + H+ [periplasm] => cytosine [cytosol] + H+ [cytosol]. cytosine transport in via proton symport, periplasmatic, no gene assigned.
- crotonobetaine [extracellular space] <=> crotonobetaine [periplasm]. crotonobetaine diffusion extracellular to periplasm, no gene assigned.
- crotonobetaine [cytosol] => crotonobetaine [periplasm]. Crotonobetaine transport, periplasmatic, no gene assigned.
- Cu2+ [extracellular space] <=> Cu2+ [periplasm]. Cu2+ diffusion extracellular to periplasm, no gene assigned.
- ATP [cytosol] + Cu2+ [periplasm] + H2O [cytosol] => ADP [cytosol] + Cu2+ [cytosol] + H+ [cytosol] + phosphate [cytosol]. Copper transport via ABC system, periplasmatic, no gene assigned.
- ATP [cytosol] + Cu2+ [cytosol] + H2O [cytosol] => ADP [cytosol] + Cu2+ [periplasm] + H+ [cytosol] + phosphate [cytosol]. Copper export via ATPase, periplasmatic, no gene assigned.
- cerivastatin-M1-glucuronide [extracellular space] <=> cerivastatin-M1-glucuronide [periplasm]. cerivastatin-M1-glucuronide diffusion extracellular to periplasm, no gene assigned.
- cerivastatin-M1-glucuronide [periplasm] + H+ [periplasm] => cerivastatin-M1-glucuronide [cytosol] + H+ [cytosol]. Glucuronate transport in via proton symport cerivastatin-M1-glucuronide, periplasmatic, no gene assigned.
- cerivastatin-M23-glucuronide [extracellular space] <=> cerivastatin-M23-glucuronide [periplasm]. cerivastatin-M23-glucuronide diffusion extracellular to periplasm, no gene assigned.
- cerivastatin-M23-glucuronide [periplasm] + H+ [periplasm] => cerivastatin-M23-glucuronide [cytosol] + H+ [cytosol]. Glucuronate transport in via proton symport cerivastatin-M23-glucuronide, periplasmatic, no gene assigned.
- L-cysteine [extracellular space] <=> L-cysteine [periplasm]. L-cysteine diffusion extracellular to periplasm, no gene assigned.
- L-cysteine [periplasm] + H+ [periplasm] <=> L-cysteine [cytosol] + H+ [cytosol]. L-cysteine reversible transport via proton symport, periplasmatic, no gene assigned.
- Cytidine [extracellular space] <=> Cytidine [periplasm]. Cytidine diffusion extracellular to periplasm, no gene assigned.
- Cytidine [periplasm] + H+ [periplasm] <=> Cytidine [cytosol] + H+ [cytosol]. Cytidine Transport in via Proton Symport, Reversible, periplasmatic, no gene assigned.
- Clonazepam [extracellular space] <=> Clonazepam [periplasm]. Clonazepam diffusion extracellular to periplasm, no gene assigned.
- Deaminated Amiodarone Glucuronide (M14) [extracellular space] <=> Deaminated Amiodarone Glucuronide (M14) [periplasm]. Deaminated Amiodarone Glucuronide (M14) diffusion extracellular to periplasm, no gene assigned.
- Deaminated Amiodarone Glucuronide (M14) [periplasm] + H+ [periplasm] => Deaminated Amiodarone Glucuronide (M14) [cytosol] + H+ [cytosol]. Glucuronate transport in via proton symport Deaminated Amiodarone Glucuronide (M14), periplasmatic, no gene assigned.
- Deaminated Amiodarone (M5) [cytosol] => Deaminated Amiodarone (M5) [periplasm]. beta-glucuronidase reaction product export Deaminated Amiodarone (M5), periplasmatic, no gene assigned.
- Deaminated Amiodarone (M5) [extracellular space] <=> Deaminated Amiodarone (M5) [periplasm]. Deaminated Amiodarone (M5) diffusion extracellular to periplasm, no gene assigned.
- 2-deoxyadenosine [extracellular space] <=> 2-deoxyadenosine [periplasm]. 2-deoxyadenosine diffusion extracellular to periplasm, no gene assigned.
- 2-deoxyadenosine [periplasm] + H+ [periplasm] <=> 2-deoxyadenosine [cytosol] + H+ [cytosol]. deoxyadenosine transport in via proton symport reversible, periplasmatic, no gene assigned.
- Diclofenac Acyl Glucuronide [extracellular space] <=> Diclofenac Acyl Glucuronide [periplasm]. Diclofenac Acyl Glucuronide diffusion extracellular to periplasm, no gene assigned.
- Diclofenac Acyl Glucuronide [periplasm] + H+ [periplasm] => Diclofenac Acyl Glucuronide [cytosol] + H+ [cytosol]. Glucuronate transport in via proton symport Diclofenac Acyl Glucuronide, periplasmatic, no gene assigned.
- Diclofenac [cytosol] => Diclofenac [periplasm]. beta-glucuronidase reaction product export Diclofenac, periplasmatic, no gene assigned.
- Diclofenac [extracellular space] <=> Diclofenac [periplasm]. Diclofenac diffusion extracellular to periplasm, no gene assigned.
- deoxycholic acid [extracellular space] <=> deoxycholic acid [periplasm]. deoxycholic acid diffusion extracellular to periplasm, no gene assigned.
- Deoxycytidine [extracellular space] <=> Deoxycytidine [periplasm]. Deoxycytidine diffusion extracellular to periplasm, no gene assigned.
- Deoxycytidine [periplasm] + H+ [periplasm] <=> Deoxycytidine [cytosol] + H+ [cytosol]. deoxycytidine transport in via proton symport reversible, periplasmatic, no gene assigned.
- Di-N-Desethylamiodarone Glucuronide Conjugate (DDEA_Glc) [extracellular space] <=> Di-N-Desethylamiodarone Glucuronide Conjugate (DDEA_Glc) [periplasm]. Di-N-Desethylamiodarone Glucuronide Conjugate (DDEA_Glc)  diffusion extracellular to periplasm, no gene assigned.
- Di-N-Desethylamiodarone Glucuronide Conjugate (DDEA_Glc) [periplasm] + H+ [periplasm] => Di-N-Desethylamiodarone Glucuronide Conjugate (DDEA_Glc) [cytosol] + H+ [cytosol]. Glucuronate transport in via proton symport Di-N-Desethylamiodarone Glucuronide Conjugate (DDEA_Glc), periplasmatic, no gene assigned.
- Di-N-Desethylamiodarone (DDEA) [cytosol] => Di-N-Desethylamiodarone (DDEA) [periplasm]. beta-glucuronidase reaction product export Di-N-Desethylamiodarone (DDEA), periplasmatic, no gene assigned.
- Di-N-Desethylamiodarone (DDEA) [extracellular space] <=> Di-N-Desethylamiodarone (DDEA) [periplasm]. Di-N-Desethylamiodarone (DDEA)  diffusion extracellular to periplasm, no gene assigned.
- Desmethylastemozole Glucuronide [extracellular space] <=> Desmethylastemozole Glucuronide [periplasm]. Desmethylastemozole Glucuronide diffusion extracellular to periplasm, no gene assigned.
- Desmethylastemozole Glucuronide [periplasm] + H+ [periplasm] => Desmethylastemozole Glucuronide [cytosol] + H+ [cytosol]. Glucuronate transport in via proton symport Desmethylastemozole Glucuronide, periplasmatic, no gene assigned.
- Desmethylastemizole [cytosol] => Desmethylastemizole [periplasm]. beta-glucuronidase reaction product export Desmethylastemizole, periplasmatic, no gene assigned.
- Desmethylastemizole [extracellular space] <=> Desmethylastemizole [periplasm]. Desmethylastemizole diffusion extracellular to periplasm, no gene assigned.
- Gemcitabine [extracellular space] <=> Gemcitabine [periplasm]. Gemcitabine diffusion extracellular to periplasm, no gene assigned.
- Gemcitabine + H2O + H+ => 2,2-Difluorodeoxyuridine + Ammonium in the periplasm. Cytidine Deaminase (Gemcitabine), periplasmatic, no gene assigned.
- 2,2-Difluorodeoxyuridine [extracellular space] <=> 2,2-Difluorodeoxyuridine [periplasm]. 2,2-Difluorodeoxyuridine diffusion extracellular to periplasm, no gene assigned.
- glycochenodeoxycholate [extracellular space] <=> glycochenodeoxycholate [periplasm]. glycochenodeoxycholate diffusion extracellular to periplasm, no gene assigned.
- Deoxyguanosine [extracellular space] <=> Deoxyguanosine [periplasm]. Deoxyguanosine diffusion extracellular to periplasm, no gene assigned.
- Deoxyguanosine [periplasm] + H+ [periplasm] => Deoxyguanosine [cytosol] + H+ [cytosol]. deoxyguanosine transport in via proton symport, periplasmatic, no gene assigned.
- 5,6-Dihydro-5-fluorouracil [extracellular space] <=> 5,6-Dihydro-5-fluorouracil [periplasm]. 5,6-Dihydro-5-fluorouracil diffusion extracellular to periplasm, no gene assigned.
- 5,6-Dihydro-5-fluorouracil [periplasm] <=> 5,6-Dihydro-5-fluorouracil [cytosol]. 5,6-Dihydro 5-Fluoro Uracil Transport via Faciliated Diffusion, periplasmatic, no gene assigned.
- Digoxin 16-Glucuronide [extracellular space] <=> Digoxin 16-Glucuronide [periplasm]. Digoxin 16-Glucuronide diffusion extracellular to periplasm, no gene assigned.
- Digoxin 16-Glucuronide [periplasm] + H+ [periplasm] => Digoxin 16-Glucuronide [cytosol] + H+ [cytosol]. Glucuronate transport in via proton symport Digoxin 16-Glucuronide, periplasmatic, no gene assigned.
- Digoxin [cytosol] => Digoxin [periplasm]. beta-glucuronidase reaction product export Digoxin, periplasmatic, no gene assigned.
- Digoxin [extracellular space] <=> Digoxin [periplasm]. Digoxin diffusion extracellular to periplasm, no gene assigned.
- Deoxyinosine [extracellular space] <=> Deoxyinosine [periplasm]. Deoxyinosine diffusion extracellular to periplasm, no gene assigned.
- Deoxyinosine [periplasm] + H+ [periplasm] => Deoxyinosine [cytosol] + H+ [cytosol]. deoxyinosine transport in via proton symport, periplasmatic, no gene assigned.
- Deleobuvir Glucuronide [extracellular space] <=> Deleobuvir Glucuronide [periplasm]. Deleobuvir Glucuronide diffusion extracellular to periplasm, no gene assigned.
- Deleobuvir Glucuronide [periplasm] + H+ [periplasm] => Deleobuvir Glucuronide [cytosol] + H+ [cytosol]. Glucuronate transport in via proton symport Deleobuvir Glucuronide, periplasmatic, no gene assigned.
- Deleobuvir [cytosol] => Deleobuvir [periplasm]. beta-glucuronidase reaction product export Deleobuvir, periplasmatic, no gene assigned.
- Deleobuvir [extracellular space] <=> Deleobuvir [periplasm]. Deleobuvir diffusion extracellular to periplasm, no gene assigned.
- 5-O-Desmethyl Donepezil [cytosol] => 5-O-Desmethyl Donepezil [periplasm]. beta-glucuronidase reaction product export 5-O-Desmethyl Donepezil, periplasmatic, no gene assigned.
- 5-O-Desmethyl Donepezil [extracellular space] <=> 5-O-Desmethyl Donepezil [periplasm]. 5-O-Desmethyl Donepezil diffusion extracellular to periplasm, no gene assigned.
- 6-O-Desmethyldonepezil [cytosol] => 6-O-Desmethyldonepezil [periplasm]. beta-glucuronidase reaction product export 6-O-Desmethyldonepezil, periplasmatic, no gene assigned.
- 6-O-Desmethyldonepezil [extracellular space] <=> 6-O-Desmethyldonepezil [periplasm]. 6-O-Desmethyldonepezil diffusion extracellular to periplasm, no gene assigned.
- Donepezil Metabolite M11 [extracellular space] <=> Donepezil Metabolite M11 [periplasm]. Donepezil Metabolite M11 diffusion extracellular to periplasm, no gene assigned.
- Donepezil Metabolite M11 [periplasm] + H+ [periplasm] => Donepezil Metabolite M11 [cytosol] + H+ [cytosol]. Glucuronate transport in via proton symport Donepezil Metabolite M11, periplasmatic, no gene assigned.
- Donepezil Metabolite M12 [extracellular space] <=> Donepezil Metabolite M12 [periplasm]. Donepezil Metabolite M12 diffusion extracellular to periplasm, no gene assigned.
- Donepezil Metabolite M12 [periplasm] + H+ [periplasm] => Donepezil Metabolite M12 [cytosol] + H+ [cytosol]. Glucuronate transport in via proton symport Donepezil Metabolite M12, periplasmatic, no gene assigned.
- Donepezil Metabolite M13 [extracellular space] <=> Donepezil Metabolite M13 [periplasm]. Donepezil Metabolite M13 diffusion extracellular to periplasm, no gene assigned.
- Donepezil Metabolite M13 [periplasm] + H+ [periplasm] => Donepezil Metabolite M13 [cytosol] + H+ [cytosol]. Glucuronate transport in via proton symport Donepezil Metabolite M13, periplasmatic, no gene assigned.
- Donepezil Metabolite M14 [extracellular space] <=> Donepezil Metabolite M14 [periplasm]. Donepezil Metabolite M14 diffusion extracellular to periplasm, no gene assigned.
- Donepezil Metabolite M14 [periplasm] + H+ [periplasm] => Donepezil Metabolite M14 [cytosol] + H+ [cytosol]. Glucuronate transport in via proton symport Donepezil Metabolite M14, periplasmatic, no gene assigned.
- Donepezil Metabolite M9 [cytosol] => Donepezil Metabolite M9 [periplasm]. beta-glucuronidase reaction product export Donepezil Metabolite M9, periplasmatic, no gene assigned.
- Donepezil Metabolite M9 [extracellular space] <=> Donepezil Metabolite M9 [periplasm]. Donepezil Metabolite M9 diffusion extracellular to periplasm, no gene assigned.
- Etravarine Dihydroxylated Glucuronide [extracellular space] <=> Etravarine Dihydroxylated Glucuronide [periplasm]. Etravarine Dihydroxylated Glucuronide diffusion extracellular to periplasm, no gene assigned.
- Etravarine Dihydroxylated Glucuronide [periplasm] + H+ [periplasm] => Etravarine Dihydroxylated Glucuronide [cytosol] + H+ [cytosol]. Glucuronate transport in via proton symport Etravarine Dihydroxylated Glucuronide, periplasmatic, no gene assigned.
- Etravarine Dihydroxylated (M4, M5, M6) [cytosol] => Etravarine Dihydroxylated (M4, M5, M6) [periplasm]. beta-glucuronidase reaction product export Etravarine Dihydroxylated (M4  M5  M6), periplasmatic, no gene assigned.
- Etravarine Dihydroxylated (M4, M5, M6) [extracellular space] <=> Etravarine Dihydroxylated (M4, M5, M6) [periplasm]. Etravarine Dihydroxylated (M4, M5, M6) diffusion extracellular to periplasm, no gene assigned.
- Dihydroxyvoriconazole Glucuronide [extracellular space] <=> Dihydroxyvoriconazole Glucuronide [periplasm]. Dihydroxyvoriconazole Glucuronide diffusion extracellular to periplasm, no gene assigned.
- Dihydroxyvoriconazole Glucuronide [periplasm] + H+ [periplasm] => Dihydroxyvoriconazole Glucuronide [cytosol] + H+ [cytosol]. Glucuronate transport in via proton symport Dihydroxyvoriconazole Glucuronide, periplasmatic, no gene assigned.
- Dihydroxyvoriconazole [cytosol] => Dihydroxyvoriconazole [periplasm]. beta-glucuronidase reaction product export Dihydroxyvoriconazole, periplasmatic, no gene assigned.
- Dihydroxyvoriconazole [extracellular space] <=> Dihydroxyvoriconazole [periplasm]. Dihydroxyvoriconazole diffusion extracellular to periplasm, no gene assigned.
- 2-deoxy-D-ribose [extracellular space] <=> 2-deoxy-D-ribose [periplasm]. 2-deoxy-D-ribose diffusion extracellular to periplasm, no gene assigned.
- ATP [cytosol] + 2-deoxy-D-ribose [periplasm] + H2O [cytosol] => ADP [cytosol] + 2-deoxy-D-ribose [cytosol] + H+ [cytosol] + phosphate [cytosol]. Deoxyribose transport via ABC system, periplasmatic, no gene assigned.
- Deoxyuridine [extracellular space] <=> Deoxyuridine [periplasm]. Deoxyuridine diffusion extracellular to periplasm, no gene assigned.
- Deoxyuridine [periplasm] + H+ [periplasm] => Deoxyuridine [cytosol] + H+ [cytosol]. deoxyuridine transport in via proton symport, periplasmatic, no gene assigned.
- Dextrorphan O-Glucuronide [extracellular space] <=> Dextrorphan O-Glucuronide [periplasm]. Dextrorphan O-Glucuronide diffusion extracellular to periplasm, no gene assigned.
- Dextrorphan O-Glucuronide [periplasm] + H+ [periplasm] => Dextrorphan O-Glucuronide [cytosol] + H+ [cytosol]. Glucuronate transport in via proton symport Dextrorphan O-Glucuronide, periplasmatic, no gene assigned.
- Dextrorphan [cytosol] => Dextrorphan [periplasm]. beta-glucuronidase reaction product export Dextrorphan, periplasmatic, no gene assigned.
- Dextrorphan [extracellular space] <=> Dextrorphan [periplasm]. Dextrorphan diffusion extracellular to periplasm, no gene assigned.
- Efavirenz Glucuronide [extracellular space] <=> Efavirenz Glucuronide [periplasm]. Efavirenz Glucuronide diffusion extracellular to periplasm, no gene assigned.
- Efavirenz Glucuronide [periplasm] + H+ [periplasm] => Efavirenz Glucuronide [cytosol] + H+ [cytosol]. Glucuronate transport in via proton symport Efavirenz Glucuronide, periplasmatic, no gene assigned.
- Efavirenz [cytosol] => Efavirenz [periplasm]. beta-glucuronidase reaction product export Efavirenz, periplasmatic, no gene assigned.
- Efavirenz [extracellular space] <=> Efavirenz [periplasm]. Efavirenz diffusion extracellular to periplasm, no gene assigned.
- Eltrombopag Glucuronide (M2) [extracellular space] <=> Eltrombopag Glucuronide (M2) [periplasm]. Eltrombopag Glucuronide (M2) diffusion extracellular to periplasm, no gene assigned.
- Eltrombopag Glucuronide (M2) [periplasm] + H+ [periplasm] => Eltrombopag Glucuronide (M2) [cytosol] + H+ [cytosol]. Glucuronate transport in via proton symport Eltrombopag Glucuronide (M2), periplasmatic, no gene assigned.
- Eltrombopag M3 (Glucuronide Conjugate) [extracellular space] <=> Eltrombopag M3 (Glucuronide Conjugate) [periplasm]. Eltrombopag M3 (Glucuronide Conjugate) diffusion extracellular to periplasm, no gene assigned.
- Eltrombopag M3 (Glucuronide Conjugate) [periplasm] + H+ [periplasm] => Eltrombopag M3 (Glucuronide Conjugate) [cytosol] + H+ [cytosol]. Glucuronate transport in via proton symport Eltrombopag M3 (Glucuronide Conjugate), periplasmatic, no gene assigned.
- Eltrombopag M4 (Glucuronide Conjugate) [extracellular space] <=> Eltrombopag M4 (Glucuronide Conjugate) [periplasm]. Eltrombopag M4 (Glucuronide Conjugate) diffusion extracellular to periplasm, no gene assigned.
- Eltrombopag M4 (Glucuronide Conjugate) [periplasm] + H+ [periplasm] => Eltrombopag M4 (Glucuronide Conjugate) [cytosol] + H+ [cytosol]. Glucuronate transport in via proton symport Eltrombopag M4 (Glucuronide Conjugate), periplasmatic, no gene assigned.
- Eltrombopag [cytosol] => Eltrombopag [periplasm]. beta-glucuronidase reaction product export Eltrombopag, periplasmatic, no gene assigned.
- Eltrombopag [extracellular space] <=> Eltrombopag [periplasm]. Eltrombopag diffusion extracellular to periplasm, no gene assigned.
- 17beta-estradiol 3-glucosiduronic acid [extracellular space] <=> 17beta-estradiol 3-glucosiduronic acid [periplasm]. 17beta-estradiol 3-glucosiduronic acid diffusion extracellular to periplasm, no gene assigned.
- 17beta-estradiol 3-glucosiduronic acid [periplasm] + H+ [periplasm] => 17beta-estradiol 3-glucosiduronic acid [cytosol] + H+ [cytosol]. Glucuronate transport in via proton symport estradiol-17-glucuronide, periplasmatic, no gene assigned.
- Estradiol c [cytosol] => Estradiol c [periplasm]. beta-glucuronidase reaction product export estradiol, periplasmatic, no gene assigned.
- Estradiol c [extracellular space] <=> Estradiol c [periplasm]. estradiol diffusion extracellular to periplasm, no gene assigned.
- 16-Glucuronide-estriol [extracellular space] <=> 16-Glucuronide-estriol [periplasm]. 16-Glucuronide-estriol diffusion extracellular to periplasm, no gene assigned.
- 16-Glucuronide-estriol [periplasm] + H+ [periplasm] => 16-Glucuronide-estriol [cytosol] + H+ [cytosol]. Glucuronate transport in via proton symport estriol-16-glucuronide, periplasmatic, no gene assigned.
- Estriol c [cytosol] => Estriol c [periplasm]. beta-glucuronidase reaction product export estriol, periplasmatic, no gene assigned.
- Estriol c [extracellular space] <=> Estriol c [periplasm]. estriol diffusion extracellular to periplasm, no gene assigned.
- estrone 3-glucosiduronic acid [extracellular space] <=> estrone 3-glucosiduronic acid [periplasm]. estrone 3-glucosiduronic acid diffusion extracellular to periplasm, no gene assigned.
- estrone 3-glucosiduronic acid [periplasm] + H+ [periplasm] => estrone 3-glucosiduronic acid [cytosol] + H+ [cytosol]. Glucuronate transport in via proton symport Estrone-3-glucuronide, periplasmatic, no gene assigned.
- Estrone cytosol [extracellular space] <=> Estrone cytosol [periplasm]. estrone diffusion extracellular to periplasm, no gene assigned.
- Estrone cytosol [cytosol] => Estrone cytosol [periplasm]. beta-glucuronidase reaction product export estrone, periplasmatic, no gene assigned.
- Ethanolamine [extracellular space] <=> Ethanolamine [periplasm]. etha[c] diffusion extracellular to periplasm, no gene assigned.
- Ethanolamine [periplasm] + H+ [periplasm] => Ethanolamine [cytosol] + H+ [cytosol]. Ethanolamine transport in via proton symport, periplasmatic, no gene assigned.
- Ethanol [extracellular space] <=> Ethanol [periplasm]. ethanol diffusion extracellular to periplasm, no gene assigned.
- Ethanol [periplasm] + H+ [periplasm] <=> Ethanol [cytosol] + H+ [cytosol]. ethanol reversible transport via proton symport, periplasmatic, no gene assigned.
- Ezetimibe Glucuronide [extracellular space] <=> Ezetimibe Glucuronide [periplasm]. Ezetimibe Glucuronide diffusion extracellular to periplasm, no gene assigned.
- Ezetimibe Glucuronide [periplasm] + H+ [periplasm] => Ezetimibe Glucuronide [cytosol] + H+ [cytosol]. Glucuronate transport in via proton symport Ezetimibe Glucuronide, periplasmatic, no gene assigned.
- Ezetimibe [cytosol] => Ezetimibe [periplasm]. beta-glucuronidase reaction product export Ezetimibe, periplasmatic, no gene assigned.
- Ezetimibe [extracellular space] <=> Ezetimibe [periplasm]. Ezetimibe diffusion extracellular to periplasm, no gene assigned.
- 5-Fluorocytosine [extracellular space] <=> 5-Fluorocytosine [periplasm]. 5-Fluorocytosine diffusion extracellular to periplasm, no gene assigned.
- 5-Fluorocytosine [periplasm] <=> 5-Fluorocytosine [cytosol]. 5-fluorocytosine transport via Faciliated Diffusion, periplasmatic, no gene assigned.
- Fe2+ [extracellular space] <=> Fe2+ [periplasm]. Fe2+ diffusion extracellular to periplasm, no gene assigned.
- ATP [cytosol] + Fe2+ [periplasm] + H2O [cytosol] => ADP [cytosol] + Fe2+ [cytosol] + H+ [cytosol] + phosphate [cytosol]. iron (II) transport via ABC system, periplasmatic, no gene assigned.
- Fe3+ [extracellular space] <=> Fe3+ [periplasm]. Fe3+ diffusion extracellular to periplasm, no gene assigned.
- ATP [cytosol] + Fe3+ [periplasm] + H2O [cytosol] => ADP [cytosol] + Fe3+ [cytosol] + H+ [cytosol] + phosphate [cytosol]. iron (III) transport via ABC system, periplasmatic (EC 3.6.3.30), no gene assigned.
- Ferrichrome [extracellular space] <=> Ferrichrome [periplasm]. Ferrichrome diffusion extracellular to periplasm, no gene assigned.
- ATP [cytosol] + Ferrichrome [periplasm] + H2O [cytosol] => ADP [cytosol] + Ferrichrome [cytosol] + H+ [cytosol] + phosphate [cytosol]. Ferrichrome transport via ABC module, periplasmatic (EC 3.6.3.34), no gene assigned.
- Folate [extracellular space] <=> Folate [periplasm]. Folate diffusion extracellular to periplasm, no gene assigned.
- Folate [periplasm] + H+ [periplasm] <=> Folate [cytosol] + H+ [cytosol]. FOLt, periplasmatic, no gene assigned.
- Formate [extracellular space] <=> Formate [periplasm]. Formate diffusion extracellular to periplasm, no gene assigned.
- Formate [periplasm] + H+ [periplasm] <=> Formate [cytosol] + H+ [cytosol]. formate transport in via proton symport, periplasmatic, no gene assigned.
- D-Fructose [extracellular space] <=> D-Fructose [periplasm]. D-Fructose diffusion extracellular to periplasm, no gene assigned.
- D-Fructose [periplasm] + Phosphoenolpyruvate [cytosol] => D-Fructose 1-phosphate [cytosol] + Pyruvate [cytosol]. D-fructose transport via PEP:Pyr PTS, periplasmatic, no gene assigned.
- L-Fucose 1-phosphate [extracellular space] <=> L-Fucose 1-phosphate [periplasm]. L-Fucose 1-phosphate diffusion extracellular to periplasm, no gene assigned.
- L-Fucose 1-phosphate [periplasm] + 2 phosphate [cytosol] <=> L-Fucose 1-phosphate [cytosol] + 2 phosphate [periplasm]. Fucose 1-phosphate transport via phosphate antiport, periplasmatic, no gene assigned.
- L-fucose [extracellular space] <=> L-fucose [periplasm]. L-fucose diffusion extracellular to periplasm, no gene assigned.
- 2 L-fucose [periplasm] + H+ [periplasm] <=> 2 L-fucose [cytosol] + H+ [cytosol]. L-fucose transport via proton symport (2 per proton), periplasmatic, no gene assigned.
- Fumarate [extracellular space] <=> Fumarate [periplasm]. Fumarate diffusion extracellular to periplasm, no gene assigned.
- Fumarate [periplasm] + 2 H+ [periplasm] => Fumarate [cytosol] + 2 H+ [cytosol]. Fumarate transport via proton symport (2 H), periplasmatic, no gene assigned.
- Fumarate [periplasm] + H+ [periplasm] <=> Fumarate [cytosol] + H+ [cytosol]. fumarate reversible transport via symport, periplasmatic, no gene assigned.
- fluvstatin-glucuronide [extracellular space] <=> fluvstatin-glucuronide [periplasm]. fluvstatin-glucuronide diffusion extracellular to periplasm, no gene assigned.
- fluvstatin-glucuronide [periplasm] + H+ [periplasm] => fluvstatin-glucuronide [cytosol] + H+ [cytosol]. Glucuronate transport in via proton symport fluvstatin-glucuronide, periplasmatic, no gene assigned.
- des-isopropyl-dihydro-fluvastatin-tetranor-glucuronide [extracellular space] <=> des-isopropyl-dihydro-fluvastatin-tetranor-glucuronide [periplasm]. des-isopropyl-dihydro-fluvastatin-tetranor-glucuronide diffusion extracellular to periplasm, no gene assigned.
- des-isopropyl-dihydro-fluvastatin-tetranor-glucuronide [periplasm] + H+ [periplasm] => des-isopropyl-dihydro-fluvastatin-tetranor-glucuronide [cytosol] + H+ [cytosol]. Glucuronate transport in via proton symport des-isopropyl-dihydro-fluvastatin-tetranor-glucuronide, periplasmatic, no gene assigned.
- des-isopropyl-dihydro-fluvastatin-tetranor [cytosol] => des-isopropyl-dihydro-fluvastatin-tetranor [periplasm]. beta-glucuronidase reaction product export des-isopropyl-dihydro-fluvastatin-tetranor, periplasmatic, no gene assigned.
- des-isopropyl-dihydro-fluvastatin-tetranor [extracellular space] <=> des-isopropyl-dihydro-fluvastatin-tetranor [periplasm]. des-isopropyl-dihydro-fluvastatin-tetranor diffusion extracellular to periplasm, no gene assigned.
- fluvastatin [cytosol] => fluvastatin [periplasm]. beta-glucuronidase reaction product export fluvastatin, periplasmatic, no gene assigned.
- fluvastatin [extracellular space] <=> fluvastatin [periplasm]. fluvastatin diffusion extracellular to periplasm, no gene assigned.
- D-Glucose 6-phosphate [extracellular space] <=> D-Glucose 6-phosphate [periplasm]. D-Glucose 6-phosphate diffusion extracellular to periplasm, no gene assigned.
- D-Glucose 6-phosphate [periplasm] + 2 phosphate [cytosol] => D-Glucose 6-phosphate [cytosol] + 2 phosphate [periplasm]. Glucose-6-phosphate transport via phosphate antiport, periplasmatic, no gene assigned.
- D-Galactarate [extracellular space] <=> D-Galactarate [periplasm]. D-Galactarate diffusion extracellular to periplasm, no gene assigned.
- D-Galactarate [periplasm] + H+ [periplasm] <=> D-Galactarate [cytosol] + H+ [cytosol]. galactarate transport in via proton symport, periplasmatic, no gene assigned.
- galactitol [extracellular space] <=> galactitol [periplasm]. galactitol diffusion extracellular to periplasm, no gene assigned.
- galactitol [periplasm] + Phosphoenolpyruvate [cytosol] => Galactitol 1-phosphate [cytosol] + Pyruvate [cytosol]. Galactitol transport via PEP:Pyr PTS, periplasmatic, no gene assigned.
- D-Galacturonate [cytosol] + H+ [cytosol] <=> D-Galacturonate [periplasm] + H+ [periplasm]. galacturonate transport in via proton symport, periplasmatic, no gene assigned.
- D-Galacturonate [extracellular space] <=> D-Galacturonate [periplasm]. D-Galacturonate diffusion extracellular to periplasm, no gene assigned.
- D-Galactose [extracellular space] <=> D-Galactose [periplasm]. D-Galactose diffusion extracellular to periplasm, no gene assigned.
- ATP [cytosol] + D-Galactose [periplasm] + H2O [cytosol] => ADP [cytosol] + D-Galactose [cytosol] + H+ [cytosol] + phosphate [cytosol]. D-galactose transport via ABC system, periplasmatic (EC 3.6.3.17), no gene assigned.
- D-Galactose [periplasm] + 2 H+ [periplasm] <=> D-Galactose [cytosol] + 2 H+ [cytosol]. D-Galactose Transport via Proton Symport, periplasmatic, no gene assigned.
- D-Glucosamine [extracellular space] <=> D-Glucosamine [periplasm]. D-Glucosamine diffusion extracellular to periplasm, no gene assigned.
- D-Glucosamine [periplasm] + Phosphoenolpyruvate [cytosol] => D-Glucosamine 6-phosphate [cytosol] + Pyruvate [cytosol]. D-glucosamine transport via PEP:Pyr PTS, periplasmatic, no gene assigned.
- D-Glucosamine [periplasm] + H+ [periplasm] <=> D-Glucosamine [cytosol] + H+ [cytosol]. glucosamine transport (proton symport), periplasmatic, no gene assigned.
- gamma-butyrobetaine [cytosol] => gamma-butyrobetaine [periplasm]. gamma-butyrobetaine transport, periplasmatic, no gene assigned.
- glycolaldehyde [extracellular space] <=> glycolaldehyde [periplasm]. glycolaldehyde diffusion extracellular to periplasm, no gene assigned.
- glycolaldehyde [periplasm] <=> glycolaldehyde [cytosol]. Glycoaldehydye reversible transport, periplasmatic, no gene assigned.
- glycocholate [extracellular space] <=> glycocholate [periplasm]. Glycocholate diffusion extracellular to periplasm, no gene assigned.
- glucuronide-conjugate of 3-methoxy-acetaminophen [extracellular space] <=> glucuronide-conjugate of 3-methoxy-acetaminophen [periplasm]. glucuronide-conjugate of 3-methoxy-acetaminophen diffusion extracellular to periplasm, no gene assigned.
- glucuronide-conjugate of 3-methoxy-acetaminophen [periplasm] + H+ [periplasm] => glucuronide-conjugate of 3-methoxy-acetaminophen [cytosol] + H+ [cytosol]. Glucuronate transport in via proton symport glucuronide-conjugate of 3-methoxy-acetaminophen, periplasmatic, no gene assigned.
- D-gluconate [extracellular space] <=> D-gluconate [periplasm]. D-gluconate diffusion extracellular to periplasm, no gene assigned.
- D-gluconate [periplasm] + H+ [periplasm] <=> D-gluconate [cytosol] + H+ [cytosol]. D-gluconate transport via proton symport, reversible, periplasmatic, no gene assigned.
- D-glucarate(2-) [extracellular space] <=> D-glucarate(2-) [periplasm]. D-glucarate(2-) diffusion extracellular to periplasm, no gene assigned.
- D-glucarate(2-) [periplasm] + H+ [periplasm] <=> D-glucarate(2-) [cytosol] + H+ [cytosol]. glucarate transport in via proton symport, periplasmatic, no gene assigned.
- D-glucuronate [extracellular space] <=> D-glucuronate [periplasm]. D-glucuronate diffusion extracellular to periplasm, no gene assigned.
- D-glucuronate [periplasm] + H+ [periplasm] <=> D-glucuronate [cytosol] + H+ [cytosol]. glucuronate transport in via proton symport, periplasmatic, no gene assigned.
- D-glucose [extracellular space] <=> D-glucose [periplasm]. D-glucose diffusion extracellular to periplasm, no gene assigned.
- ATP [cytosol] + D-glucose [periplasm] + H2O [cytosol] => ADP [cytosol] + D-glucose [cytosol] + H+ [cytosol] + phosphate [cytosol]. D-glucose transport via ABC system, periplasmatic (EC 3.6.3.17), no gene assigned.
- D-glucose [periplasm] + Phosphoenolpyruvate [cytosol] => D-Glucose 6-phosphate [cytosol] + Pyruvate [cytosol]. D-glucose transport via PEP:Pyr PTS, periplasmatic, no gene assigned.
- D-glucose [periplasm] + H+ [periplasm] => D-glucose [cytosol] + H+ [cytosol]. D-glucose transport in via proton symport, periplasmatic, no gene assigned.
- L-glutamine [extracellular space] <=> L-glutamine [periplasm]. L-glutamine diffusion extracellular to periplasm, no gene assigned.
- ATP [cytosol] + L-glutamine [periplasm] + H2O [cytosol] => ADP [cytosol] + L-glutamine [cytosol] + H+ [cytosol] + phosphate [cytosol]. L-glutamine transport via ABC system, periplasmatic (EC 3.6.3.21), no gene assigned.
- Galantamine Glucuronide [extracellular space] <=> Galantamine Glucuronide [periplasm]. Galantamine Glucuronide diffusion extracellular to periplasm, no gene assigned.
- Galantamine Glucuronide [periplasm] + H+ [periplasm] => Galantamine Glucuronide [cytosol] + H+ [cytosol]. Glucuronate transport in via proton symport Galantamine Glucuronide, periplasmatic, no gene assigned.
- Galantamine [cytosol] => Galantamine [periplasm]. beta-glucuronidase reaction product export Galantamine, periplasmatic, no gene assigned.